Sulfur cycle - Pseudomonas tolaasii
KEGG pathway ptol01320
Organism: Pseudomonas tolaasii (Prokaryotes > Bacteria > other Gammaproteobacteria > Pseudomonas)
Derived from the reference map by orthology, which does not show that the pathway is active here.
Only part of this genome's gene assignments is listed here.
Class: Pathway map

[Assimilatory sulfate reduction, sulfate => H2S (module M00176, complete in this genome)]
(1) Sulfate => Adenylyl sulfate. ATP + Sulfate <=> Diphosphate + Adenylyl sulfate (R00529, EC 2.7.7.4). Catalysed by bifunctional enzyme CysN/CysC: cysN (I7845_03915), cysN (I7845_21070); sulfate adenylyltransferase subunit 2: cysD (I7845_03910), cysD (I7845_21065).
(2) Adenylyl sulfate => 3'-Phosphoadenylyl sulfate. ATP + Adenylyl sulfate <=> ADP + 3'-Phosphoadenylyl sulfate (R00509, EC 2.7.1.25). Catalysed by bifunctional enzyme CysN/CysC: cysN.
(3) 3'-Phosphoadenylyl sulfate => Sulfite. Reaction R02021.
(4) Sulfite => Hydrogen sulfide. Reaction R00858 or R00859.

[Further reactions]
* Hydrogen sulfide => L-Cysteine. O-Acetyl-L-serine + Hydrogen sulfide <=> L-Cysteine + Acetate (R00897, EC 2.5.1.47). Catalysed by cysteine synthase: I7845_21535.

[Modules complete in this genome]
* Cysteine biosynthesis, serine => cysteine (M00021)
* Assimilatory sulfate reduction, sulfate => H2S (M00176)
